De Novo Triacylglycerol Biosynthesis TG(15:0/18:4(6Z,9Z,12Z,15Z)/18:4(6Z,9Z,12Z,15Z)) (SMP0088963, PW089982)

Organism: Rattus norvegicus
Category: Metabolic

Summary:
A triglyceride (TG, triacylglycerol, TAG, or triacylglyceride) is an ester derived from glycerol and three fatty acids. Triglycerides are the main constituents of body fat in humans and other animals, as well as vegetable fat. They are also present in the blood to enable the bidirectional transference of adipose fat and blood glucose from the liver, and are a major component of human skin oils (Wikipedia). De novo biosynthesis of triglycerides is also known as the phosphatidic acid pathway, and it is mainly associated with the liver and adipose tissue. All membrane-localized enzymes are coloured dark green in the image. First, dihydroxyacetone phosphate (or glycerone phosphate) from glycolysis is used by the cytosolic enzyme glycerol-3-phosphate dehydrogenase [NAD(+)] to synthesize sn-glycerol 3-phosphate. Second, the mitochondrial outer membrane enzyme glycerol-3-phosphate acyltransferase esterifies an acyl-group to the sn-1 position of sn-glycerol 3-phosphate to form 1-acyl-sn-glycerol 3-phosphate (lysophosphatidic acid or LPA). The next three steps are localized to the endoplasmic reticulum membrane. The enzyme 1-acyl-sn-glycerol-3-phosphate acyltransferase converts LPA into phosphatidic acid (1,2-diacyl-sn-glycerol 3-phosphate) by esterifying an acyl-group to the sn-2 position of the glycerol backbone. Next, magnesium-dependent phosphatidate phosphatase catalyzes the conversion of phosphatidic acid into diacylglycerol. Last, the enzyme diacylglycerol O-acyltransferase synthesizes triacylglycerol from diacylglycerol and a fatty acyl-CoA.

Proteins:
Glycerol-3-phosphate dehydrogenase [NAD(+)] (Gpd1l, D3ZAP9); Glycerol-3-phosphate acyltransferase 2, mitochondrial (Gpat2, D3ZI76); 1-acylglycerol-3-phosphate O-acyltransferase 1; Lipin 2; Diacylglycerol O-acyltransferase 1 (Dgat1, Q9ERM3)

Metabolites:
Coenzyme A; DG(15:0/18:4(6Z,9Z,12Z,15Z)/0:0); Dihydroxyacetone phosphate; Glycerol 3-phosphate; Hydrogen Ion; LPA(15:0/0:0); NAD; NADH; PA(15:0/18:4(6Z,9Z,12Z,15Z)); Pentadecanoyl-CoA; Phosphate; Stearidonoyl-CoA; TG(15:0/18:4(6Z,9Z,12Z,15Z)/18:4(6Z,9Z,12Z,15Z)); Water

Reactions:
1. NADH + Dihydroxyacetone phosphate + Hydrogen Ion => NAD + Glycerol 3-phosphate; catalyst: Glycerol-3-phosphate dehydrogenase [NAD(+)], cytoplasmic (Gpd1l)
2. Pentadecanoyl-CoA + Glycerol 3-phosphate => Coenzyme A + LPA(15:0/0:0); catalyst: Glycerol-3-phosphate acyltransferase 2, mitochondrial (Gpat2)
3. Transport: LPA(15:0/0:0) [Mitochondrial Outer Membrane] => LPA(15:0/0:0) [Endoplasmic Reticulum Membrane]
4. LPA(15:0/0:0) + Stearidonoyl-CoA => Coenzyme A + PA(15:0/18:4(6Z,9Z,12Z,15Z)); catalyst: 1-acylglycerol-3-phosphate O-acyltransferase 1
5. Water + PA(15:0/18:4(6Z,9Z,12Z,15Z)) => DG(15:0/18:4(6Z,9Z,12Z,15Z)/0:0) + Phosphate; catalyst: Lipin 2
6. DG(15:0/18:4(6Z,9Z,12Z,15Z)/0:0) + Stearidonoyl-CoA => Coenzyme A + TG(15:0/18:4(6Z,9Z,12Z,15Z)/18:4(6Z,9Z,12Z,15Z)); catalyst: Diacylglycerol O-acyltransferase (Dgat1)

Linked pathways:
Glycolysis via Dihydroxyacetone phosphate